De Novo Triacylglycerol Biosynthesis TG(22:1(13Z)/20:0/22:5(4Z,7Z,10Z,13Z,16Z)) (PW173955)

Organism: Rattus norvegicus
Category: Metabolic
Propagated by homology from PW024337

Summary
A triglyceride (TG, triacylglycerol, TAG, or triacylglyceride) is an ester derived from glycerol and three fatty acids. Triglycerides are the main constituents of body fat in humans and other animals, as well as vegetable fat. They are also present in the blood to enable the bidirectional transference of adipose fat and blood glucose from the liver, and are a major component of human skin oils. (Wikipedia) De novo biosynthesis of triglycerides is also known as the phosphatidic acid pathway, and it is mainly associated with the liver and adipose tissue. All membrane-localized enzymes are coloured dark green in the image. First, dihydroxyacetone phosphate (or glycerone phosphate) from glycolysis is used by the cytosolic enzyme glycerol-3-phosphate dehydrogenase [NAD(+)] to synthesize sn-glycerol 3-phosphate. Second, the mitochondrial outer membrane enzyme glycerol-3-phosphate acyltransferase esterifies an acyl-group to the sn-1 position of sn-glycerol 3-phosphate to form 1-acyl-sn-glycerol 3-phosphate (lysophosphatidic acid or LPA). The next three steps are localized to the endoplasmic reticulum membrane. The enzyme 1-acyl-sn-glycerol-3-phosphate acyltransferase converts LPA into phosphatidic acid (1,2-diacyl-sn-glycerol 3-phosphate) by esterifying an acyl-group to the sn-2 position of the glycerol backbone. Next, magnesium-dependent phosphatidate phosphatase catalyzes the conversion of phosphatidic acid into diacylglycerol. Last, the enzyme diacylglycerol O-acyltransferase synthesizes triacylglycerol from diacylglycerol and a fatty acyl-CoA.

Proteins
Glycerol-3-phosphate dehydrogenase [NAD(+)], cytoplasmic (Gpd1, Q5I0F4)

Metabolites
Coenzyme A; DG(22:1(13Z)/20:0/0:0); Dihydroxyacetone phosphate; Eicosanoyl-CoA; Erucoyl-CoA; Glycerol 3-phosphate; Hydrogen Ion; LysoPA(22:1(13Z)/0:0); NAD; NADH; Osbondoyl-CoA; PA(22:1(13Z)/20:0); Phosphate; TG(22:1(13Z)/20:0/22:5(4Z,7Z,10Z,13Z,16Z)); Water

Reactions among these elements
1. Dihydroxyacetone phosphate + NADH => Glycerol 3-phosphate + NAD; catalyst: Glycerol-3-phosphate dehydrogenase [NAD(+)], cytoplasmic
2. Erucoyl-CoA + Glycerol 3-phosphate => Coenzyme A + LysoPA(22:1(13Z)/0:0); catalyst: Glycerol-3-phosphate acyltransferase (Gpat2)
3. LysoPA(22:1(13Z)/0:0) + Eicosanoyl-CoA => Coenzyme A + PA(22:1(13Z)/20:0); catalyst: 1-Acyl-sn-glycerol-3-phosphate acyltransferase
4. PA(22:1(13Z)/20:0) + Water => DG(22:1(13Z)/20:0/0:0) + Phosphate; catalyst: Phosphatidate phosphatase
5. DG(22:1(13Z)/20:0/0:0) + Osbondoyl-CoA => TG(22:1(13Z)/20:0/22:5(4Z,7Z,10Z,13Z,16Z)) + Coenzyme A; catalyst: Diacylglycerol O-acyltransferase